A KEGG organism pathway
Organism: Nitratidesulfovibrio vulgaris Hildenborough (Prokaryotes > Bacteria > Thermodesulfobacteriota > Nitratidesulfovibrio)
Genes are placed on KEGG's reference pathway by orthology. The organism may not use every step.

Reactions
  2-Phosphoglycolate => Glycolate. 2-Phosphoglycolate + H2O <=> Glycolate + Orthophosphate (R01334, EC 3.1.3.18). Catalysed by phosphoglycolate phosphatase: DVU_0130, DVU_1358.
  Glycolate + Oxygen <=> Glyoxylate + Hydrogen peroxide (R00475, EC 1.1.3.15). Catalysed by glycolate dehydrogenase FAD-linked subunit: DVU_0827, glcD (DVU_3027); glycolate dehydrogenase iron-sulfur subunit: DVU_3028.
  Hydrogen peroxide => Oxygen. 2 Hydrogen peroxide <=> Oxygen + 2 H2O (R00009, EC 1.11.1.6). Catalysed by catalase: katA (DVUA0091).
  Glyoxylate + L-Glutamate => 2-Oxoglutarate + Glycine. Glycine + 2-Oxoglutarate <=> Glyoxylate + L-Glutamate (R00372, EC 2.6.1.44, 2.6.1.-). Catalysed by alanine-glyoxylate transaminase / serine-glyoxylate transaminase / serine-pyruvate transaminase: DVU_3121; 2-aminoadipate transaminase: DVU_2364.
  Glyoxylate => Glycine. L-Alanine + Glyoxylate <=> Pyruvate + Glycine (R00369, EC 2.6.1.44, 2.6.1.-). Catalysed by alanine-glyoxylate transaminase / serine-glyoxylate transaminase / serine-pyruvate transaminase: DVU_3121; 2-aminoadipate transaminase: DVU_2364.
  Glycine => L-Serine. 5,10-Methylenetetrahydrofolate + Glycine + H2O <=> Tetrahydrofolate + L-Serine (R00945, EC 2.1.2.1). Catalysed by glycine hydroxymethyltransferase: glyA (DVU_1203).
  L-Serine + Glyoxylate <=> Hydroxypyruvate + Glycine (R00588, EC 2.6.1.45). Catalysed by alanine-glyoxylate transaminase / serine-glyoxylate transaminase / serine-pyruvate transaminase: DVU_3121.
  Hydroxypyruvate => D-Glycerate. D-Glycerate + NAD+ <=> Hydroxypyruvate + NADH + H+ (R01388, EC 1.1.1.29). Catalysed by glycerate dehydrogenase: DVU_1412.
  Glycine => Ammonia. Glycine + Tetrahydrofolate + NAD+ <=> 5,10-Methylenetetrahydrofolate + Ammonia + CO2 + NADH + H+ (R01221, EC 1.4.1.27). Catalysed by glycine cleavage system P protein (glycine dehydrogenase) subunit 1: gcvPA (DVU_1425); glycine cleavage system P protein (glycine dehydrogenase) subunit 2: gcvPB (DVU_1424); dihydrolipoyl dehydrogenase: lpdA (DVU_1423); glycine cleavage system T protein (aminomethyltransferase): gcvT (DVU_1684); glycine cleavage system H protein: gcvH (DVU_1426).
  Citrate <=> cis-Aconitate. Citrate <=> cis-Aconitate + H2O (R01325, EC 4.2.1.3). Catalysed by aconitate hydratase: DVU_1064.
  cis-Aconitate <=> Isocitrate. Isocitrate <=> cis-Aconitate + H2O (R01900, EC 4.2.1.3). Catalysed by aconitate hydratase: DVU_1064.
  (S)-Malate <=> Glyoxylate. (S)-Malate + CoA <=> Acetyl-CoA + H2O + Glyoxylate (R00472, EC 2.3.3.9). Catalysed by malate synthase: glcB (DVU_0701).
  Formate <=> CO2. Formate + NAD+ <=> H+ + CO2 + NADH (R00519, EC 1.17.1.9). Catalysed by formate dehydrogenase major subunit: fdnG-1 (DVU_0587), fdnG-2 (DVU_2482), fdnG-3 (DVU_2812); formate dehydrogenase iron-sulfur subunit: DVU_0588, DVU_2481, DVU_2811.
  Glycolate => Glyoxylate. Glycolate + Acceptor <=> Glyoxylate + Reduced acceptor (R00476, EC 1.1.99.14). Catalysed by glycolate dehydrogenase FAD-linked subunit: DVU_0827, glcD; glycolate dehydrogenase iron-sulfur subunit: DVU_3028.
  Glycolate <=> Glyoxylate. Glycolate + NAD+ <=> Glyoxylate + NADH + H+ (R00717, EC 1.1.1.29). Catalysed by glycerate dehydrogenase: DVU_1412.
  L-Glutamate => L-Glutamine. ATP + L-Glutamate + Ammonia <=> ADP + Orthophosphate + L-Glutamine (R00253, EC 6.3.1.2). Catalysed by glutamine synthetase: glnN (DVU_1258), glnA (DVU_3392).
  D-Glycerate => 2-Phospho-D-glycerate. D-Glycerate + ATP <=> 2-Phospho-D-glycerate + ADP (R08572, EC 2.7.1.165). Catalysed by glycerate 2-kinase: DVU_0765.
  Acetate => Acetyl-CoA. ATP + Acetate + CoA <=> AMP + Diphosphate + Acetyl-CoA (R00235, EC 6.2.1.1). Catalysed by acetyl-CoA synthetase: acs (DVU_0748), DVU_2250, DVU_2969.
  N-Formylderivatives => Formate. Formamide + H2O <=> Formate + Ammonia (R00524, EC 3.5.1.49). Catalysed by formamidase: amiE (DVU_1164).
  N-Formylderivatives => Formate. 10-Formyltetrahydrofolate + H2O <=> Formate + Tetrahydrofolate (R00944, EC 3.5.1.10). Catalysed by formyltetrahydrofolate deformylase: purU (DVU_1540).

This pathway is Glyoxylate and dicarboxylate metabolism - Nitratidesulfovibrio vulgaris Hildenborough.
KEGG pathway dvu00630
Class: Metabolism > Carbohydrate metabolism

Modules complete in this genome
  Glycine cleavage system (M00621)
